A KEGG organism pathway
Organism: Agrobacterium sp. 13-2099-1-2 (Prokaryotes > Bacteria > Alphaproteobacteria > Agrobacterium)
Derived from the reference map by orthology, which does not show that the pathway is active here.

## Reactions
  Methylphosphonate => alpha-D-Ribose 1-methylphosphonate 5-triphosphate. ATP + Methylphosphonate <=> alpha-D-Ribose 1-methylphosphonate 5-triphosphate + Adenine (R10185, EC 2.7.8.37). Catalysed by alpha-D-ribose 1-methylphosphonate 5-triphosphate synthase subunit PhnL: phnL (A6U84_12830); alpha-D-ribose 1-methylphosphonate 5-triphosphate synthase subunit PhnI: A6U84_12845; alpha-D-ribose 1-methylphosphonate 5-triphosphate synthase subunit PhnH: phnH (A6U84_12850); alpha-D-ribose 1-methylphosphonate 5-triphosphate synthase subunit PhnG: phnG (A6U84_12855).
  alpha-D-Ribose 1-methylphosphonate 5-triphosphate => alpha-D-Ribose 1-methylphosphonate 5-phosphate. alpha-D-Ribose 1-methylphosphonate 5-triphosphate + H2O <=> alpha-D-Ribose 1-methylphosphonate 5-phosphate + Diphosphate (R10186, EC 3.6.1.63). Catalysed by alpha-D-ribose 1-methylphosphonate 5-triphosphate diphosphatase: A6U84_12795.
  alpha-D-Ribose 1-methylphosphonate 5-phosphate => Methane + alpha-D-Ribose 1,2-cyclic phosphate 5-phosphate. alpha-D-Ribose 1-methylphosphonate 5-phosphate + S-Adenosyl-L-methionine + Reduced acceptor <=> alpha-D-Ribose 1,2-cyclic phosphate 5-phosphate + Methane + L-Methionine + 5'-Deoxyadenosine + Acceptor (R10204, EC 4.7.1.1). Catalysed by alpha-D-ribose 1-methylphosphonate 5-phosphate C-P lyase: A6U84_12840.
  alpha-D-Ribose 1,2-cyclic phosphate 5-phosphate => D-Ribose 1,5-bisphosphate. alpha-D-Ribose 1,2-cyclic phosphate 5-phosphate + H2O <=> D-Ribose 1,5-bisphosphate (R10205, EC 3.1.4.55). Catalysed by phosphoribosyl 1,2-cyclic phosphate phosphodiesterase: A6U84_05570.

This pathway is Phosphonate and phosphinate metabolism - Agrobacterium sp. 13-2099-1-2.
KEGG pathway agrz00440
Class: Metabolism > Metabolism of other amino acids
